Cardiolipin Biosynthesis CL(22:5(7Z,10Z,13Z,16Z,19Z)/22:5(4Z,7Z,10Z,13Z,16Z)/20:2(11Z,14Z)/22:5(4Z,7Z,10Z,13Z,16Z)) (SMP0254354)

Organism: Homo sapiens
Category: Metabolite Pathway / Metabolic

Summary
Cardiolipin (CL) is an important component of the inner mitochondrial membrane where it constitutes about 20% of the total lipid composition. It is essential for the optimal function of numerous enzymes that are involved in mitochondrial energy metabolism (Wikipedia). Cardiolipin biosynthesis occurs mainly in the mitochondria, but there also exists an alternative synthesis route for CDP-diacylglycerol that takes place in the endoplasmic reticulum. This second route may supplement this pathway. All membrane-localized enzymes are coloured dark green in the image. First, dihydroxyacetone phosphate (or glycerone phosphate) from glycolysis is used by the cytosolic enzyme glycerol-3-phosphate dehydrogenase [NAD(+)] to synthesize sn-glycerol 3-phosphate. Second, the mitochondrial outer membrane enzyme glycerol-3-phosphate acyltransferase esterifies an acyl-group to the sn-1 position of sn-glycerol 3-phosphate to form 1-acyl-sn-glycerol 3-phosphate (lysophosphatidic acid or LPA). Third, the enzyme 1-acyl-sn-glycerol-3-phosphate acyltransferase converts LPA into phosphatidic acid (PA or 1,2-diacyl-sn-glycerol 3-phosphate) by esterifying an acyl-group to the sn-2 position of the glycerol backbone. PA is then transferred to the inner mitochondrial membrane to continue cardiolipin synthesis. Fourth, magnesium-dependent phosphatidate cytidylyltransferase catalyzes the conversion of PA into CDP-diacylglycerol. Fifth, CDP-diacylglycerol--glycerol-3-phosphate 3-phosphatidyltransferase synthesizes phosphatidylglycerophosphate (PGP). Sixth, phosphatidylglycerophosphatase and protein-tyrosine phosphatase dephosphorylates PGP to form phosphatidylglycerol (PG). Last, cardiolipin synthase catalyzes the synthesis of cardiolipin by transferring a phosphatidyl group from a second CDP-diacylglycerol to PG. It requires a divalent metal cation cofactor.

Proteins
Glycerol-3-phosphate dehydrogenase [NAD(+)], cytoplasmic (GPD1, P21695); 1-Acyl-sn-glycerol-3-phosphate acyltransferase epsilon (AGPAT5, Q9NUQ2); Phosphatidate cytidylyltransferase 2 (CDS2, O95674); CDP-diacylglycerol--glycerol-3-phosphate 3-phosphatidyltransferase, mitochondrial (PGS1, Q32NB8); Phosphatidylglycerophosphatase and protein-tyrosine phosphatase 1 (PTPMT1, Q8WUK0); Cardiolipin synthase (CRLS1, Q9UJA2); Glycerol-3-phosphate acyltransferase

Genes in the diagram
GPAM

Metabolites
CDP-DG(22:5(7Z,10Z,13Z,16Z,19Z)/22:5(4Z,7Z,10Z,13Z,16Z)); Clupanodonoyl-CoA; Coenzyme A; Cytidine monophosphate; Cytidine triphosphate; Dihydroxyacetone phosphate; Glycerol 3-phosphate; Hydrogen Ion; LysoPA(22:5(7Z,10Z,13Z,16Z,19Z)/0:0); NAD; NADH; Osbondoyl-CoA; PA(22:5(7Z,10Z,13Z,16Z,19Z)/22:5(4Z,7Z,10Z,13Z,16Z)); PG(16:0/16:0); PGP(22:5(7Z,10Z,13Z,16Z,19Z)/22:5(4Z,7Z,10Z,13Z,16Z)); Phosphate; Pyrophosphate; Water

Reactions among these elements
1. Dihydroxyacetone phosphate + NADH => Glycerol 3-phosphate + NAD; enzyme: Glycerol-3-phosphate dehydrogenase [NAD(+)], cytoplasmic (GPD1)
2. Clupanodonoyl-CoA + Glycerol 3-phosphate => Coenzyme A + LysoPA(22:5(7Z,10Z,13Z,16Z,19Z)/0:0); enzyme: Glycerol-3-phosphate acyltransferase (GPAM)
3. LysoPA(22:5(7Z,10Z,13Z,16Z,19Z)/0:0) + Osbondoyl-CoA => PA(22:5(7Z,10Z,13Z,16Z,19Z)/22:5(4Z,7Z,10Z,13Z,16Z)) + Coenzyme A; enzyme: 1-Acyl-sn-glycerol-3-phosphate acyltransferase epsilon (AGPAT5)
4. Cytidine triphosphate + PA(22:5(7Z,10Z,13Z,16Z,19Z)/22:5(4Z,7Z,10Z,13Z,16Z)) => Pyrophosphate + CDP-DG(22:5(7Z,10Z,13Z,16Z,19Z)/22:5(4Z,7Z,10Z,13Z,16Z)); enzyme: Phosphatidate cytidylyltransferase 2 (CDS2)
5. CDP-DG(22:5(7Z,10Z,13Z,16Z,19Z)/22:5(4Z,7Z,10Z,13Z,16Z)) + Glycerol 3-phosphate => PGP(22:5(7Z,10Z,13Z,16Z,19Z)/22:5(4Z,7Z,10Z,13Z,16Z)) + Cytidine monophosphate; enzyme: CDP-diacylglycerol--glycerol-3-phosphate 3-phosphatidyltransferase, mitochondrial (PGS1)

References
PMID 16678169, PMID 21173190, PMID 22409430, PMID 16460752, PMID 24549054, PMID 7772607, PMID 14702039, PMID 17974005